One subsystem of AGORA2 Streptococcus agalactiae GB00986, a genome-scale metabolic model of Streptococcus agalactiae GB00986, version 2.01: 10 reactions.

- ATP + Cobinamide + proton ⇌ Adenosyl cobinamide + triphosphate(5-) in the cytosol. Cobinamide adenyltransferase (EC 2.5.1.17), no gene assigned.
- Adenosyl cobinamide + ATP → Adenosyl cobinamide phosphate + ADP + proton in the cytosol. Adenosyl cobinamide kinase (EC 2.7.1.156), no gene assigned.
- Adenosyl cobinamide phosphate + GTP + proton → Adenosine-GDP-cobinamide + Diphosphate in the cytosol. Adenosyl cobinamide phosphate guanyltransferase (EC 2.7.1.156), no gene assigned.
- Adenosine-GDP-cobinamide + N1-(alpha-D-ribosyl)-5,6-dimethylbenzimidazole → Adenosylcobalamin + GMP + proton in the cytosol. Adenosylcobalamin 5-phosphate synthase (EC 3.1.3.73), no gene assigned.
- 2 S-Adenosyl-L-methionine + Coproporphyrinogen III → 2 Carbon dioxide + 2 5-Deoxyadenosine + 2 L-methionine + Protoporphyrinogen IX in the cytosol. Oxygen Independent coproporphyrinogen-III oxidase (EC 1.3.99.22), no gene assigned.
- 3 Fumarate + Protoporphyrinogen IX → Protoporphyrin + 3 Succinate in the cytosol. protoporphyrinogen oxidase (anaerobic) (EC 1.3.3.4), no gene assigned.
- N1-(5-Phospho-alpha-D-ribosyl)-5,6-dimethylbenzimidazole + Water → hydrogenphosphate + N1-(alpha-D-ribosyl)-5,6-dimethylbenzimidazole in the cytosol. alpha-ribazole 5-phosphate phosphatase (EC 3.1.3.-), no gene assigned.
- 2 S-Adenosyl-L-methionine + Uroporphyrinogen III → 2 S-Adenosyl-L-homocysteine + dihydrosirohydrochlorin + proton in the cytosol. uroporphyrinogen methyltransferase (EC 2.1.1.107), no gene assigned.
- dihydrosirohydrochlorin + Nicotinamide adenine dinucleotide → proton + Nicotinamide adenine dinucleotide - reduced + sirohydrochlorin in the cytosol. sirohydrochlorin dehydrogenase (NAD) (EC 1.3.1.76, 2.1.1.107), no gene assigned.
- Fe2+ + sirohydrochlorin → 3 proton + Siroheme in the cytosol. sirohydrochlorin ferrochelatase (EC 2.1.1.107, 1.3.1.76, 4.99.1.4), no gene assigned.

Subsystem: Vitamin B12 metabolism